Generated by homology with MetaCyc database (JunGeng/Microbiota-D3): glyoxylate assimilation
Organism: Clostridiales bacterium
4 reactions and 4 genes.

1. carbonic anhydrase;carbonate dehydratase;beta-carbonic anhydrase (RXN0-5224), EC 4.2.1.1
   hydrogencarbonate + H+ ⇌ CO2 + H2O  (system)
   Genes: WP_040381812.1
   Evidence: PMID 2433278

2. 3-hydroxypropionyl-CoA dehydratase;D-specific acryloyl-CoA hydratase (RXN-6383), EC 4.2.1.116
   3-hydroxypropanoyl-CoA ⇌ acryloyl-CoA + H2O  (system)
   Genes: WP_008719190.1

3. acetyl-CoA carboxyltransferase;acetyl-CoA carboxylase;acetyl-CoA carboxytransferase;acetyl/propionyl-coa carboxylase alpha chain;Biotin carboxylase;acetyl CoA carboxytransferase (RXN0-5055), EC 2.1.3.15
   acetyl-CoA + a [BCCP dimer]-N6-carboxybiotinyl-L-lysine → malonyl-CoA + a [BCCP dimer]-N6-biotinyl-L-lysine  (system)
   Genes: WP_008719700.1 or WP_025484724.1

4. biotin carboxylase;Biotin carboxylase (BIOTIN-CARBOXYL-RXN), EC 6.3.4.14
   ATP + hydrogencarbonate + a [BCCP dimer]-N6-biotinyl-L-lysine → ADP + H+ + phosphate + a [BCCP dimer]-N6-carboxybiotinyl-L-lysine  (system)
   Genes: WP_008719700.1

Genes: WP_040381812.1, WP_008719700.1, WP_025484724.1, WP_008719190.1